Bacteroides fragilis 638R (cgj-tang/MAMBO_MCMC_run): Glycine and Serine Metabolism
Organism: Bacteroides fragilis 638R
5 reactions and 5 genes.
The model file names no subsystems; reactions are grouped by the subsystem or pathway that their identifiers have in BiGG, VMH, KEGG or MetaCyc, so a group may be only a fragment of its pathway.

1. phosphoserine transaminase (PSERT), EC 2.6.1.52
   3-phosphonatooxypyruvate(3-) + L-glutamate(1-) -> 2-Oxoglutarate + O-Phospho-L-serine  (cytosol)
   Genes: 862962.26.peg.2176

2. phosphoserine phosphatase (L-serine) (PSP_L), EC 3.1.3.3
   Water + O-Phospho-L-serine -> hydrogenphosphate + L-serine  (cytosol)
   Genes: 862962.26.peg.2456

3. glycine hydroxymethyltransferase, reversible (GHMT2r), EC 2.1.2.1
   L-serine + 5,6,7,8-Tetrahydrofolate <-> Glycine + Water + 5,10-Methylenetetrahydrofolate  (cytosol)
   Genes: 862962.26.peg.2362

4. glycine C-acetyltransferase (GLYAT), EC 2.3.1.29
   Acetyl-CoA + Glycine <-> L-2-amino-3-oxobutanoic acid + Coenzyme A  (cytosol)
   Genes: 862962.26.peg.2962

5. L-threonine dehydrogenase (THRD), EC 1.1.1.103
   Nicotinamide adenine dinucleotide + L-threonine -> L-2-amino-3-oxobutanoic acid + proton + Nicotinamide adenine dinucleotide - reduced  (cytosol)
   Genes: 862962.26.peg.2961